Butanoate metabolism in an organism or community that the file does not name
Subsystem of Mergem of Mus musculus translated to metanetx (mergem v1.1.0) (natJimenez/eukaryo_methods), a genome-scale metabolic model of an organism or community that the file does not name. It holds 4 reactions and 19 genes.
The model file names no subsystems; reactions are grouped by the subsystem or pathway that their identifiers have in BiGG, VMH, KEGG or MetaCyc, so a group may be only a fragment of its pathway.

reaction | equation | compartment | EC | gene rule | PMID
Acyl-CoA dehydrogenase (butanoyl-CoA), mitochondrial | Butanoyl Coenzyme A + FAD => Crotonoyl Coenzyme A + FADH2 | mitochondrion | 1.3.3.6, 1.3.8.1, 1.3.8.7, 1.3.99.-, 1.3.99.3 | (100766828) or (100774097) or (100763159) or (100763073) or (100751213) or (100770943) | -
3-hydroxybutyryl-CoA dehydratase, mitochondrial | Crotonoyl Coenzyme A + H2O <=> (R)-3-Hydroxybutanoyl Coenzyme A | mitochondrion | 4.2.1.55 | 100757273 | -
3-Hydroxybutanoate:NAD+ oxidoreductase, mitochondria | (R)-3-Hydroxybutyrate + NAD+ <=> Acetoacetate + H+ + NADH | mitochondrion | 1.1.1.30 | 100774340 | -
HCO3 equilibration reaction | CO2 + H2O <=> H+ + Bicarbonate | cytoplasm | 4.2.1.1 | (100774549) or (100772435) or (100771949) or (100760390) or (100769849) or (100760677) or (100772227) or (100756257) or (100774844) or (100761433 and 100754196) | -

Genes: 100757273, 100766828, 100774097, 100763159, 100763073, 100751213, 100770943, 100774340, 100774549, 100772435, 100771949, 100760390, 100769849, 100760677, 100772227, 100756257, 100774844, 100761433, 100754196